iECABU_c1320 (pascalaldo/bigg_models_data): Alanine and Aspartate Metabolism
Organism: an organism or community that the file does not name
10 reactions and 13 genes.

1. alanine racemase (ALAR), EC 5.1.1.1
   L-Alanine <-> D-Alanine  (cytosol)
   Genes: ECABU_c14560 or ECABU_c45820

2. D-Amino acid dehydrogenase (DAAD), EC 1.4.99.1
   D-Alanine + Flavin adenine dinucleotide oxidized + H2O -> Pyruvate + Ammonium + Flavin adenine dinucleotide reduced  (cytosol)
   Genes: ECABU_c14550

3. L-alanine transaminase (ALATA_L), EC 2.6.1.2
   2-Oxoglutarate + L-Alanine <-> Pyruvate + L-Glutamate  (cytosol)
   Genes: ECABU_c26220 or ECABU_c26990

4. aspartate transaminase (ASPTA), EC 2.6.1.1
   2-Oxoglutarate + L-Aspartate <-> Oxaloacetate + L-Glutamate  (cytosol)
   Genes: ECABU_c09670

5. L-asparaginase (ASNNpp), EC 3.5.1.1, 3.5.1.38, 3.5.5.4
   H2O + L-Asparagine -> Ammonium + L-Aspartate  (periplasm)
   Genes: ECABU_c32440

6. Valine pyruvate aminotransferase (VPAMT)
   L-Alanine + 3-Methyl-2-oxobutanoate -> Pyruvate + L-Valine  (cytosol)
   Genes: ECABU_c40150

7. L-asparaginase (ASNN), EC 3.5.1.1, 3.5.1.38, 3.5.5.4
   H2O + L-Asparagine -> L-Aspartate + Ammonium  (cytosol)
   Genes: ECABU_c20260 or ECABU_c08690

8. asparagine synthase (glutamine-hydrolysing) (ASNS1), EC 6.3.5.4
   H2O + L-Glutamine + ATP + L-Aspartate -> L-Asparagine + Diphosphate + H+ + AMP + L-Glutamate  (cytosol)
   Genes: ECABU_c07190

9. asparagine synthetase (ASNS2), EC 6.3.1.1, 6.3.5.4
   L-Aspartate + Ammonium + ATP -> Diphosphate + H+ + AMP + L-Asparagine  (cytosol)
   Genes: ECABU_c42290

10. L-aspartase (ASPT), EC 4.3.1.1
   L-Aspartate -> Ammonium + Fumarate  (cytosol)
   Genes: ECABU_c46940

Genes: ECABU_c14560, ECABU_c45820, ECABU_c26220, ECABU_c26990, ECABU_c20260, ECABU_c08690, ECABU_c32440, ECABU_c07190, ECABU_c42290, ECABU_c46940, ECABU_c09670, ECABU_c14550, ECABU_c40150